Transport, solvent extrusion in an organism or community that the file does not name
Subsystem of SRR9222073.asm1 (Gibbons-Lab/2021_microbiome_course_data), a genome-scale metabolic model of an organism or community that the file does not name. It holds 3 reactions and 1 gene.
The model file names no subsystems; reactions are grouped by the subsystem or pathway that their identifiers have in BiGG, VMH, KEGG or MetaCyc, so a group may be only a fragment of its pathway.

1. Chloramphenicol extrusion via ABC system (CMtexabc)
   ATP [cytosol] + Chloramphenicol [cytosol] + H2O [cytosol] → ADP [cytosol] + Chloramphenicol [extracellular space] + H+ [cytosol] + Phosphate [cytosol]
   Genes: k79_104_18

2. Indole 3 acetic acid export  periplasm (IND3ACtpp)
   H+ [periplasm] + Indole 3 acetate [cytosol] → H+ [cytosol] + Indole 3 acetate [periplasm]

3. Phenylethanol extrusiont via ABC system (PEALtabc)
   ATP [cytosol] + H2O [cytosol] + Phenylethyl alcohol [cytosol] → ADP [cytosol] + H+ [cytosol] + Phenylethyl alcohol [extracellular space] + Phosphate [cytosol]
   Genes: k79_104_18